A KEGG organism pathway
Organism: Bacillus sp. S3 (Prokaryotes > Bacteria > Bacilli > Bacillus)
The steps and any description are KEGG's general ones. This genome's genes are matched to them by orthology.

[Reaction sequence 1 (genes listed for only part of it)]
(1) L-Aspartate => 4-Phospho-L-aspartate. ATP + L-Aspartate <=> ADP + 4-Phospho-L-aspartate (R00480, EC 2.7.2.4). Catalysed by aspartate kinase: dapG (FAY30_09310), FAY30_14730, FAY30_18065.
(2) 4-Phospho-L-aspartate => L-Aspartate 4-semialdehyde. L-Aspartate 4-semialdehyde + Orthophosphate + NADP+ <=> 4-Phospho-L-aspartate + NADPH + H+ (R02291, EC 1.2.1.11). Catalysed by aspartate-semialdehyde dehydrogenase: asd (FAY30_09305).
(3) L-Aspartate 4-semialdehyde <=> L-Homoserine. L-Homoserine + NAD+ <=> L-Aspartate 4-semialdehyde + NADH + H+ (R01773, EC 1.1.1.3). Catalysed by homoserine dehydrogenase: FAY30_06335, FAY30_19280. Alternatively: L-Homoserine + NADP+ <=> L-Aspartate 4-semialdehyde + NADPH + H+ (R01775, EC 1.1.1.3). Catalysed by homoserine dehydrogenase: FAY30_06335, FAY30_19280.
(4) L-Homoserine <=> O-Succinyl-L-homoserine. Succinyl-CoA + L-Homoserine <=> CoA + O-Succinyl-L-homoserine (R01777, EC 2.3.1.46). Catalysed by homoserine O-succinyltransferase/O-acetyltransferase: metA (FAY30_15575).
(5) O-Succinyl-L-homoserine => L-Cystathionine. O-Succinyl-L-homoserine + L-Cysteine <=> L-Cystathionine + Succinate (R03260, EC 2.5.1.48). Catalysed by cystathionine gamma-synthase: FAY30_19480.
(6) From the product of step 3: L-Homoserine => O-Phospho-L-homoserine. ATP + L-Homoserine <=> ADP + O-Phospho-L-homoserine (R01771, EC 2.7.1.39). Catalysed by homoserine kinase: FAY30_19270.
(7) O-Phospho-L-homoserine => L-Cystathionine. Reaction R13363. No gene is listed for this step.
(8) L-Cystathionine => L-Homocysteine. L-Cystathionine + H2O <=> L-Homocysteine + Ammonia + Pyruvate (R01286, EC 4.4.1.13). Catalysed by cysteine-S-conjugate beta-lyase: metC (FAY30_19485); cysteine-S-conjugate beta-lyase: FAY30_19650.
(9) L-Homocysteine => L-Methionine. 5-Methyltetrahydrofolate + L-Homocysteine <=> Tetrahydrofolate + L-Methionine (R00946, EC 2.1.1.13). Catalysed by 5-methyltetrahydrofolate--homocysteine methyltransferase: metH (FAY30_19495); methionine synthase / methylenetetrahydrofolate reductase (NADH): FAY30_19490. Alternatively: 5-Methyltetrahydropteroyltri-L-glutamate + L-Homocysteine <=> Tetrahydropteroyltri-L-glutamate + L-Methionine (R04405, EC 2.1.1.14). Catalysed by 5-methyltetrahydropteroyltriglutamate--homocysteine methyltransferase: metE (FAY30_01770), FAY30_19155.

[Reaction sequence 2]
(1) L-Serine <=> O-Acetyl-L-serine. L-Serine + Acetyl-CoA <=> O-Acetyl-L-serine + CoA (R00586, EC 2.3.1.30). Catalysed by serine O-acetyltransferase: cysE (FAY30_00525).
(2) O-Acetyl-L-serine + Hydrogen sulfide => L-Cysteine. O-Acetyl-L-serine + Hydrogen sulfide <=> L-Cysteine + Acetate (R00897, EC 2.5.1.47). Catalysed by cysteine synthase: cysK (FAY30_00425), cysK (FAY30_12395).

[Reaction sequence 3 (genes listed for only part of it)]
(1) L-Methionine => S-Adenosyl-L-methionine. Orthophosphate + Diphosphate + S-Adenosyl-L-methionine <=> ATP + L-Methionine + H2O (R00177, EC 2.5.1.6). Catalysed by S-adenosylmethionine synthetase: FAY30_18850.
(2) S-Adenosyl-L-methionine => S-Adenosyl-L-homocysteine. Reaction R10404. No gene is listed for this step.
(3) S-Adenosyl-L-homocysteine => S-Ribosyl-L-homocysteine. S-Adenosyl-L-homocysteine + H2O <=> S-Ribosyl-L-homocysteine + Adenine (R00194, EC 3.2.2.9). Catalysed by adenosylhomocysteine nucleosidase: mtnN (FAY30_17480), FAY30_21775, FAY30_23970.
(4) S-Ribosyl-L-homocysteine => L-Homocysteine. S-Ribosyl-L-homocysteine <=> (S)-4,5-Dihydroxypentane-2,3-dione + L-Homocysteine (R01291, EC 4.4.1.21). Catalysed by S-ribosylhomocysteine lyase: FAY30_03755, FAY30_18915, FAY30_23960.
(5) L-Homocysteine => L-Cystathionine. O-Acetyl-L-serine + L-Homocysteine <=> L-Cystathionine + Acetate (R10305, EC 2.5.1.134). Catalysed by cystathionine beta-synthase (O-acetyl-L-serine): FAY30_17475.
(6) L-Cystathionine <=> L-Cysteine. L-Cystathionine + H2O <=> L-Cysteine + Ammonia + 2-Oxobutanoate (R01001, EC 4.4.1.1). Catalysed by cystathionine gamma-lyase / homocysteine desulfhydrase: FAY30_17470.

[Further reactions]
* S-Adenosyl-L-methionine => S-Adenosylmethioninamine. S-Adenosyl-L-methionine + H+ <=> S-Adenosylmethioninamine + CO2 (R00178, EC 4.1.1.50). Catalysed by S-adenosylmethionine decarboxylase: FAY30_18225, speD (FAY30_18700).
* S-Adenosylmethioninamine => 5'-Methylthioadenosine. S-Adenosylmethioninamine + Putrescine <=> 5'-Methylthioadenosine + Spermidine (R01920, EC 2.5.1.16). Catalysed by spermidine synthase: speE (FAY30_25175).
* 5'-Methylthioadenosine => 5-Methylthio-D-ribose. 5'-Methylthioadenosine + H2O <=> Adenine + 5-Methylthio-D-ribose (R01401, EC 3.2.2.9). Catalysed by adenosylhomocysteine nucleosidase: mtnN, FAY30_21775, FAY30_23970.
* 5'-Methylthioadenosine => S-Methyl-5-thio-D-ribose 1-phosphate. 5'-Methylthioadenosine + Orthophosphate <=> Adenine + S-Methyl-5-thio-D-ribose 1-phosphate (R01402, EC 2.4.2.28). Catalysed by purine-nucleoside/S-methyl-5'-thioadenosine phosphorylase / adenosine deaminase: pgeF (FAY30_08785).
* 4-Methylthio-2-oxobutanoic acid <=> L-Methionine. L-Glutamine + 4-Methylthio-2-oxobutanoic acid <=> 2-Oxoglutaramate + L-Methionine (R12507, EC 2.6.1.117). Catalysed by L-glutamine---4-(methylsulfanyl)-2-oxobutanoate aminotransferase: FAY30_08115.
* S-Adenosyl-L-methionine => S-Adenosyl-L-homocysteine. S-Adenosyl-L-methionine + DNA cytosine <=> S-Adenosyl-L-homocysteine + 5-Methylcytosine in DNA (R04858, EC 2.1.1.37). Catalysed by DNA (cytosine-5)-methyltransferase 1: FAY30_26025.
* L-Methionine => Methanethiol. L-Methionine + H2O <=> Methanethiol + Ammonia + 2-Oxobutanoate (R00654, EC 4.4.1.11). Catalysed by methionine-gamma-lyase: megL (FAY30_18490).
* Methanethiol => L-Methionine. O-Acetyl-L-homoserine + Methanethiol <=> L-Methionine + Acetate (R00651, EC 2.5.1.49). Catalysed by O-acetylhomoserine (thiol)-lyase: FAY30_19875.
* 5'-Methylthioadenosine => 5'-S-Methyl-5'-thioinosine. 5'-Methylthioadenosine + H2O <=> 5'-S-Methyl-5'-thioinosine + Ammonia (R09660, EC 3.5.4.31). Catalysed by 5-methylthioadenosine/S-adenosylhomocysteine deaminase: FAY30_07830.
* S-Inosyl-L-homocysteine => S-Adenosyl-L-homocysteine. S-Adenosyl-L-homocysteine + H2O <=> S-Inosyl-L-homocysteine + Ammonia (R00193, EC 3.5.4.28). Catalysed by 5-methylthioadenosine/S-adenosylhomocysteine deaminase: FAY30_07830.
* L-Homoserine => O-Acetyl-L-homoserine. Acetyl-CoA + L-Homoserine <=> CoA + O-Acetyl-L-homoserine (R01776, EC 2.3.1.31). Catalysed by homoserine O-succinyltransferase/O-acetyltransferase: metA.
* O-Acetyl-L-homoserine => L-Homocysteine. O-Acetyl-L-homoserine + Hydrogen sulfide <=> L-Homocysteine + Acetate (R01287, EC 2.5.1.49). Catalysed by O-acetylhomoserine (thiol)-lyase: FAY30_19875.
* O-Acetyl-L-homoserine => L-Homocysteine. O-Acetyl-L-homoserine + Thiosulfate + Thioredoxin + H+ <=> L-Homocysteine + Sulfite + Thioredoxin disulfide + Acetate (R02026). Catalysed by cystathionine gamma-synthase: FAY30_19480; O-acetylhomoserine (thiol)-lyase: FAY30_19875.
* O-Acetyl-L-homoserine => L-Cystathionine. O-Acetyl-L-homoserine + L-Cysteine <=> L-Cystathionine + Acetate (R03217, EC 2.5.1.48). Catalysed by cystathionine gamma-synthase: FAY30_19480.
* O-Succinyl-L-homoserine => 2-Oxobutanoate. O-Succinyl-L-homoserine + H2O <=> 2-Oxobutanoate + Succinate + Ammonia (R00999, EC 2.5.1.48). Catalysed by cystathionine gamma-synthase: FAY30_19480.
* 2-Oxobutanoate <=> (S)-2-Aminobutanoate. (S)-2-Aminobutanoate + 2-Oxoglutarate <=> 2-Oxobutanoate + L-Glutamate (R10991, EC 2.6.1.42). Catalysed by branched-chain amino acid aminotransferase: FAY30_03685, ilvE (FAY30_05525).
* O-Succinyl-L-homoserine => L-Homocysteine. O-Succinyl-L-homoserine + Hydrogen sulfide <=> L-Homocysteine + Succinate (R01288, EC 2.5.1.48). Catalysed by cystathionine gamma-synthase: FAY30_19480.
* L-Cysteine <=> Pyruvate. L-Cysteine + H2O <=> Hydrogen sulfide + Pyruvate + Ammonia (R00782, EC 4.4.1.1, 4.4.1.13). Catalysed by cysteine-S-conjugate beta-lyase: metC; cysteine-S-conjugate beta-lyase: FAY30_19650; cystathionine gamma-lyase / homocysteine desulfhydrase: FAY30_17470.
* 3-Sulfino-L-alanine => 3-Sulfinylpyruvate. 3-Sulfino-L-alanine + 2-Oxoglutarate <=> 3-Sulfinylpyruvate + L-Glutamate (R02619, EC 2.6.1.1). Catalysed by aspartate aminotransferase: FAY30_15825; aspartate aminotransferase: FAY30_02605.
* Mercaptopyruvate => 3-Mercaptolactate. 3-Mercaptolactate + NAD+ <=> Mercaptopyruvate + NADH + H+ (R03104, EC 1.1.1.27). Catalysed by L-lactate dehydrogenase: FAY30_16995.
* Mercaptopyruvate => Pyruvate. Mercaptopyruvate + Thioredoxin <=> Hydrogen sulfide + Pyruvate + Thioredoxin disulfide (R03105, EC 2.8.1.2). Catalysed by thiosulfate/3-mercaptopyruvate sulfurtransferase: FAY30_15640.
* L-Cysteine <=> Mercaptopyruvate. L-Cysteine + 2-Oxoglutarate <=> Mercaptopyruvate + Glutamate (R00896, EC 2.6.1.1). Catalysed by aspartate aminotransferase: FAY30_15825; aspartate aminotransferase: FAY30_02605.
* L-Cysteate <=> 3-Sulfopyruvate. L-Cysteate + 2-Oxoglutarate <=> 3-Sulfopyruvate + L-Glutamate (R02433, EC 2.6.1.1). Catalysed by aspartate aminotransferase: FAY30_15825; aspartate aminotransferase: FAY30_02605.
* L-Cystine => Thiocysteine. L-Cystine + H2O <=> Pyruvate + Ammonia + Thiocysteine (R02408, EC 4.4.1.1, 4.4.1.13). Catalysed by cysteine-S-conjugate beta-lyase: metC; cysteine-S-conjugate beta-lyase: FAY30_19650; cystathionine gamma-lyase / homocysteine desulfhydrase: FAY30_17470.
* L-Serine => Dehydroalanine. L-Serine <=> Dehydroalanine + H2O (R00590, EC 4.3.1.17). Catalysed by L-serine dehydratase: sdaAB (FAY30_09125), sdaAA (FAY30_09130), sdaAA (FAY30_25590).
* O-Phospho-L-serine <=> 3-Phosphonooxypyruvate. O-Phospho-L-serine + 2-Oxoglutarate <=> 3-Phosphonooxypyruvate + L-Glutamate (R04173, EC 2.6.1.52). Catalysed by phosphoserine aminotransferase: serC (FAY30_14130).
* 3-Phosphonooxypyruvate <=> 3-Phospho-D-glycerate. 3-Phospho-D-glycerate + NAD+ <=> 3-Phosphonooxypyruvate + NADH + H+ (R01513, EC 1.1.1.95). Catalysed by D-3-phosphoglycerate dehydrogenase / 2-oxoglutarate reductase: FAY30_01185, FAY30_03840, FAY30_14035, FAY30_19285.
* O-Phospho-L-serine => L-Cysteine. O-Phospho-L-serine + Hydrogen sulfide <=> L-Cysteine + Orthophosphate (R07274, EC 2.5.1.47). Catalysed by cysteine synthase: cysK.
* L-Methionine S-oxide => L-Methionine. L-Methionine + Thioredoxin disulfide + H2O <=> L-Methionine S-oxide + Thioredoxin (R02025, EC 1.8.4.14). Catalysed by L-methionine (R)-S-oxide reductase: FAY30_18485.
* (S)-3-Sulfolactate <=> 3-Sulfopyruvate. (S)-3-Sulfolactate + NAD+ <=> 3-Sulfopyruvate + NADH + H+ (R05693, EC 1.1.1.310). Catalysed by (S)-sulfolactate dehydrogenase: FAY30_23715.
* (2R)-3-Sulfolactate <=> 3-Sulfopyruvate. (2R)-3-Sulfolactate + NAD+ <=> 3-Sulfopyruvate + NADH + H+ (R07136, EC 1.1.1.37). Catalysed by malate dehydrogenase: mdh (FAY30_18270), mdh (FAY30_21520).
* (2R)-3-Sulfolactate => HSO3- + Pyruvate. (2R)-3-Sulfolactate <=> Pyruvate + HSO3- (R07633, EC 4.4.1.24). Catalysed by (2R)-sulfolactate sulfo-lyase subunit alpha: FAY30_23710; (2R)-sulfolactate sulfo-lyase subunit beta: FAY30_23705.

The pathway described above: Cysteine and methionine metabolism - Bacillus sp. S3
KEGG pathway baca00270
Class: Metabolism > Amino acid metabolism

[Modules complete in this genome]
* Cysteine biosynthesis, serine => cysteine (M00021)
* Methionine biosynthesis, aspartate => homoserine => methionine (M00017)
